Sulfur cycle - Zobellella sp. DQSA1
KEGG pathway zob01320
Organism: Zobellella sp. DQSA1 (Prokaryotes > Bacteria > other Gammaproteobacteria > Zobellella)
Genes are placed on KEGG's reference pathway by orthology. The organism may not use every step.
Only part of this genome's gene assignments is listed here.
Class: Pathway map

[Assimilatory sulfate reduction, sulfate => H2S (module M00176, complete in this genome)]
(1) Sulfate => Adenylyl sulfate. ATP + Sulfate <=> Diphosphate + Adenylyl sulfate (R00529, EC 2.7.7.4). Catalysed by bifunctional enzyme CysN/CysC: cysN (ACEVBK_08485); sulfate adenylyltransferase subunit 2: cysD (ACEVBK_08490).
(2) Adenylyl sulfate => 3'-Phosphoadenylyl sulfate. ATP + Adenylyl sulfate <=> ADP + 3'-Phosphoadenylyl sulfate (R00509, EC 2.7.1.25). Catalysed by bifunctional enzyme CysN/CysC: cysN.
(3) 3'-Phosphoadenylyl sulfate => Sulfite. Reaction R02021.
(4) Sulfite => Hydrogen sulfide. Hydrogen sulfide + 3 NADP+ + 3 H2O <=> Sulfite + 3 NADPH + 3 H+ (R00858, EC 1.8.1.2). Catalysed by sulfite reductase (NADPH) hemoprotein beta-component: cysI (ACEVBK_17930).

[Further reactions]
* Hydrogen sulfide => L-Cysteine. O-Acetyl-L-serine + Hydrogen sulfide <=> L-Cysteine + Acetate (R00897, EC 2.5.1.47). Catalysed by cysteine synthase: cysK (ACEVBK_15460).

[Modules complete in this genome]
* Cysteine biosynthesis, serine => cysteine (M00021)
* Assimilatory sulfate reduction, sulfate => H2S (M00176)
